SRR9219897.asm1 (Gibbons-Lab/2021_microbiome_course_data): Oxidative Phosphorylation
Organism: an organism or community that the file does not name
17 reactions and 23 genes.
The model file names no subsystems; reactions are grouped by the subsystem or pathway that their identifiers have in BiGG, VMH, KEGG or MetaCyc, so a group may be only a fragment of its pathway.

1. ATP synthase (four protons for one ATP) (periplasm) (ATPS4rpp), EC 3.6.3.14
   ADP [cytosol] + 4 H+ [periplasm] + Phosphate [cytosol] <=> ATP [cytosol] + H2O [cytosol] + 3 H+ [cytosol]
   Genes: (k141_390_2 and k141_390_3 and k141_390_8) or (k141_390_2 and k141_390_3 and k141_390_7 and k141_390_8) or (k141_390_2 and k141_390_3 and k141_390_4 and k141_390_7 and k141_390_8)

2. Calcium transport via ABC system (CA2abc), EC 3.6.3.8
   ATP [cytosol] + Calcium [extracellular space] + H2O [cytosol] => ADP [cytosol] + Calcium [cytosol] + H+ [cytosol] + Phosphate [cytosol]
   Genes: k141_182_16 or k141_430_7

3. Cytochrome oxidase bd (ubiquinol-8: 2 protons) (CYTBD)
   2 H+ [cytosol] + 0.5 O2 [cytosol] + Ubiquinol-8 [cytosol] => H2O [cytosol] + 2 H+ [extracellular space] + Ubiquinone-8 [cytosol]
   Genes: k141_565_16

4. Glycerol-3-phosphate dehydrogenase (ubiquinone-8) (G3PD5)
   Glycerol 3-phosphate + Ubiquinone-8 => Dihydroxyacetone phosphate + Ubiquinol-8  (cytosol)
   Genes: k141_430_75

5. L-Lactate dehydrogenase (ubiquinone) (L_LACD2), EC 1.1.2.3
   L-Lactate + Ubiquinone-8 => Pyruvate + Ubiquinol-8  (cytosol)
   Genes: k141_1359_56

6. Pyruvate oxidase (POX)
   H2O + Pyruvate + Ubiquinone-8 => Acetate + CO2 + Ubiquinol-8  (cytosol)
   Genes: k141_848_7

7. NADH dehydrogenase (ubiquinone-8 ) (NADH5)
   H+ + NADH + Ubiquinone-8 => NAD+ + Ubiquinol-8  (cytosol)
   Genes: k141_430_72

8. NADPH Quinone Reductase (Ubiquinone-8) (NADPHQR2)
   H+ + NADPH + Ubiquinone-8 => NADP+ + Ubiquinol-8  (cytosol)
   Genes: k141_1506_69

9. NAD transhydrogenase (NADTRHD), EC 1.6.1.1, 1.6.1.2, 1.6.1.3
   NAD+ + NADPH => NADH + NADP+  (cytosol)
   Genes: k141_1051_33

10. Nitrite Reductase (NADH) (NTRIR2x), EC 1.7.1.15, 1.7.1.4
   5 H+ + 3 NADH + Nitrite => 2 H2O + 3 NAD+ + Ammonium  (cytosol)
   Genes: k141_1359_16 or k141_1652_1 or k141_430_72

11. Quinol monooxygenase (Ubiquinol-8) (QMO2)
   2 O2 + Ubiquinol-8 => 2 H+ + 2 Superoxide anion + Ubiquinone-8  (cytosol)

12. Succinate dehyrdogenase (SUCD4)
   FADH2 + Ubiquinone-8 => FAD + Ubiquinol-8  (cytosol)
   Genes: k141_1051_16

13. Succinate dehydrogenase (irreversible) (SUCDi)
   Ubiquinone-8 + Succinate => Fumarate + Ubiquinol-8  (cytosol)
   Genes: k141_1051_16

14. Thioredoxin reductase (NADPH) (TRDR), EC 1.6.4.5, 1.8.1.9
   H+ + NADPH + Oxidized thioredoxin => NADP+ + Reduced thioredoxin  (cytosol)
   Genes: k141_1506_58 or k141_459_48 or k141_639_51 or k141_870_5 or (k141_1506_58 and k141_459_48) or (k141_459_48 and k141_870_5)

15. Cytochrome oxidase bd (menaquinol-8: 2 protons) (periplasm) (CYTBD2pp)
   2 H+ [cytosol] + Menaquinol 8 [cytosol] + 0.5 O2 [cytosol] => H2O [cytosol] + 2 H+ [periplasm] + Menaquinone 8 [cytosol]
   Genes: k141_1665_27 and k141_256_52

16. Glycerol-3-phosphate dehydrogenase (menaquinone-8) (G3PD6)
   Glycerol 3-phosphate + Menaquinone 8 => Dihydroxyacetone phosphate + Menaquinol 8  (cytosol)
   Genes: k141_430_75

17. L-Lactate dehydrogenase (menaquinone) (L_LACD3), EC 1.1.2.3
   L-Lactate + Menaquinone 8 => Menaquinol 8 + Pyruvate  (cytosol)
   Genes: k141_1359_56